N-glycan degradation in Campylobacter jejuni subsp jejuni LMG 23264
Subsystem of AGORA2 Campylobacter jejuni subsp jejuni LMG 23264, a genome-scale metabolic model of Campylobacter jejuni subsp jejuni LMG 23264, version 2.01. It holds 4 reactions and 4 genes.

1. 1-beta-Aspartyl-N-acetyl-D-glucosaminylamine L-asparaginohydrolase (AAGAAH)
   N4-(Acetyl-Beta-D-Glucosaminyl)Asparagine + Water <-> N-acetyl-D-glucosamine + L-asparagine  (cytosol)
   Genes: WP_002859314.1

2. CMP-N-acetylneuraminate:alpha-N-acetylneuraminyl-2,3-beta-D-galactoside alpha-2,8-N-acetylneuraminyltransferase (ANANBGANANT)
   CMP-N-acetyl-beta-neuraminate(2-) + alpha-N-acetylneuraminosyl-(2->3)-beta-D-galactosyl-(1->4)-beta-D-glucosylceramide(1-) <-> CMP + GD3 + proton  (cytosol)
   Genes: CJE110_RS07935

3. CMP-N-acetylneuraminate:alpha-N-acetylneuraminyl-2,3-beta-D-galactoside alpha-2,8-N-acetylneuraminyltransferase (ANANGAANT)
   alpha-N-Acetylneuraminyl-2,3-beta-D-galactosyl-R + CMP-N-acetyl-beta-neuraminate(2-) <-> alpha-N-Acetylneuraminyl-2,8-alpha-N-acetylneuraminyl-2,3-beta-D- galactosyl-R + CMP + proton  (cytosol)
   Genes: CJE110_RS07935

4. UDP-alpha-D-galactose:D-galactosyl-(1->4)-beta-D-glucosyl-R 3-beta-galactosyltransferase (GALGGT)
   D-Galactosyl-1,4-beta-D-glucosyl-R + UDP-D-galactose(2-) <-> D-Galactosyl-1,3-beta-D-galactosyl-1,4-beta-D-glucosyl-R + proton + UDP  (cytosol)
   Genes: WP_002858730.1 or CJE110_RS01975